One subsystem of AGORA 1.03 Vibrio mimicus MB-451, a genome-scale metabolic model of Vibrio mimicus MB-451: 23 reactions and 35 genes.

reaction | equation | compartment | EC | gene rule | PMID
Aconitase | Citrate <=> Isocitrate | cytosol | 4.2.1.3 | 675806.3.peg.2042 | -
aconitase (half-reaction B, Isocitrate hydro-lyase) | cis-Aconitate + H2O <=> Isocitrate | cytosol | 4.2.1.3 | g.2920.peg.1599 or (unknown gene and g.2920.peg.1599) | -
Isocitrate Dehydrogenase (NADP) | Isocitrate + NADP+ => 2-Oxoglutarate + CO2 + NADPH | cytosol | - | 675806.3.peg.1540 | -
2-oxoglutarate dehydrogenase | 2-Oxoglutarate + H+ + Thiamine diphosphate => 3-Carboxy-1-hydroxypropyl-ThPP + CO2 | cytosol | - | g.2920.peg.3211 | -
3-Carboxy-1-hydroxypropyl-ThPP:lipoamide | 3-Carboxy-1-hydroxypropyl-ThPP + lipoamide <=> S-Succinyldihydrolipoamide + Thiamine diphosphate | cytosol | - | g.2920.peg.3211 | -
Isocitrate lyase | Isocitrate => glyoxylate + Succinate | cytosol | 4.1.3.1 | 675806.3.peg.1915 or 675806.3.peg.1916 | -
succinate dehydrogenase | FAD + Succinate <=> FADH2 + Fumarate | cytosol | 1.3.5.1 | g.2920.peg.3888 or g.2920.peg.3539 or (unknown gene and (g.2920.peg.3601 or g.2920.peg.3226) and (g.2920.peg.3693 or g.2920.peg.3062)) or g.2920.peg.3857 or g.2920.peg.3720 | -
fumarate reductase | Fumarate + Menaquinol 8 => Menaquinone 8 + Succinate | cytosol | - | (675806.3.peg.619 and 675806.3.peg.620 and 675806.3.peg.621 and 675806.3.peg.622) or (675806.3.peg.92 and 675806.3.peg.93 and 675806.3.peg.94 and 675806.3.peg.95) | -
succinate dehydrogenase (irreversible) (menaquinone8) | Menaquinone 8 + Succinate => Fumarate + Menaquinol 8 | cytosol | - | (675806.3.peg.619 and 675806.3.peg.620 and 675806.3.peg.621 and 675806.3.peg.622) or (675806.3.peg.92 and 675806.3.peg.93 and 675806.3.peg.94 and 675806.3.peg.95) | -
fumarate reductase | 2-Demethylmenaquinol 8 + Fumarate => 2-Demethylmenaquinone 8 + Succinate | cytosol | 1.3.99.1 | (675806.3.peg.619 and 675806.3.peg.620 and 675806.3.peg.621 and 675806.3.peg.622) or (675806.3.peg.92 and 675806.3.peg.93 and 675806.3.peg.94 and 675806.3.peg.95) | -
succinate dehydrogenase (irreversible) | Ubiquinone-8 + Succinate => Fumarate + Ubiquinol-8 | cytosol | - | (675806.3.peg.619 and 675806.3.peg.620 and 675806.3.peg.621 and 675806.3.peg.622) or (675806.3.peg.92 and 675806.3.peg.93 and 675806.3.peg.94 and 675806.3.peg.95) | -
fumarate reductase | Fumarate + Ubiquinol-8 => Ubiquinone-8 + Succinate | cytosol | - | - | -
succinyl-CoA synthetase (ADP-forming) | ATP + CoA + Succinate <=> ADP + phosphate + Succinyl-CoA | cytosol | 6.2.1.5 | 675806.3.peg.625 or 675806.3.peg.626 | -
succinyl-CoA:enzyme N6-(dihydrolipoyl)lysine S-succinyltransferase, irreversible | dihydrolipoamide + Succinyl-CoA => S-Succinyldihydrolipoamide + CoA | cytosol | - | g.2920.peg.3017 | -
Fumarase | Fumarate + H2O <=> (S)-malate(2-) | cytosol | 4.2.1.2 | 675806.3.peg.1108 or 675806.3.peg.1373 | -
Malate Dehydrogenase | (S)-malate(2-) + NAD+ <=> H+ + NADH + Oxaloacetate | cytosol | 1.1.1.299, 1.1.1.37 | 675806.3.peg.2194 | -
ITP oxaloacetate carboxy lyase adding ITP phosphoenolpyruvate forming, irreversible | ITP(3-) + Oxaloacetate => CO2 + IDP(3-) + Phosphoenolpyruvate | cytosol | - | g.2920.peg.1138 | -
Oxaloacetate synthase, reversible | Citrate + CoA + H+ <=> Acetyl-CoA + H2O + Oxaloacetate | cytosol | - | 675806.3.peg.618 | -
phosphoenolpyruvate carboxykinase | ATP + Oxaloacetate => ADP + CO2 + Phosphoenolpyruvate | cytosol | 4.1.1.49 | 675806.3.peg.14 | -
malic enzyme (NAD) | (S)-malate(2-) + NAD+ => CO2 + NADH + pyruvate | cytosol | 1.1.1.38, 1.1.1.39 | g.2920.peg.869 | -
aconitase (half-reaction A, Citrate hydro-lyase) | Citrate <=> cis-Aconitate + H2O | cytosol | 4.2.1.3 | g.2920.peg.1599 or (g.2920.peg.1599 and unknown gene) | -
Citrate Lyase | Citrate => acetate + Oxaloacetate | cytosol | 4.1.3.6 | (g.2920.peg.74 or g.2920.peg.458) or g.2920.peg.362 | -
succinate dehyrdogenase | FADH2 + Ubiquinone-8 <=> FAD + Ubiquinol-8 | cytosol | - | ((g.2920.peg.3601 or g.2920.peg.3226) and (g.2920.peg.3062 or g.2920.peg.3693)) or g.2920.peg.3888 or g.2920.peg.3539 | -

Subsystem: Citric acid cycle